beta-Alanine metabolism in an organism or community that the file does not name
Subsystem of target_model_temp_malcoa (kaist-sbml/gem), a genome-scale metabolic model of an organism or community that the file does not name. It holds 4 reactions and 11 genes.

1. rxn02261
   3-hydroxypropanoate + Coenzyme A + H+ <-> H2O + 3-hydroxypropanoyl-CoA(4-)  (cytoplasm)
   Genes: SVEN_RS00970 or SVEN_RS27660

2. 3-Hydroxypropionyl-CoA hydro-lyase
   acryloyl-CoA(4-) + H2O <-> 3-hydroxypropanoyl-CoA(4-)  (cytoplasm)
   Genes: SVEN_RS28785 or SVEN_RS02310 or SVEN_RS27670 or SVEN_RS15340 or SVEN_RS08145 or SVEN_RS01330 or SVEN_RS00115

3. primary-amine oxidase
   H2O + O2 + propane-1,3-diamine <-> Ammonium + 3-ammoniopropanal + Hydrogen peroxide  (cytoplasm)
   Genes: SVEN_RS29280

4. 3-aminopropanal:NAD+ oxidoreductase
   3-ammoniopropanal + H2O + Nicotinamide adenine dinucleotide <-> Nicotinamide adenine dinucleotide - reduced + 2 H+ + beta-Alanine  (cytoplasm)
   Genes: SVEN_RS17835